Organism: Mus musculus
Category: Metabolic

## Summary
A triglyceride (TG, triacylglycerol, TAG, or triacylglyceride) is an ester derived from glycerol and three fatty acids. Triglycerides are the main constituents of body fat in humans and other animals, as well as vegetable fat. They are also present in the blood to enable the bidirectional transference of adipose fat and blood glucose from the liver, and are a major component of human skin oils (Wikipedia). De novo biosynthesis of triglycerides is also known as the phosphatidic acid pathway, and it is mainly associated with the liver and adipose tissue. All membrane-localized enzymes are coloured dark green in the image. First, dihydroxyacetone phosphate (or glycerone phosphate) from glycolysis is used by the cytosolic enzyme glycerol-3-phosphate dehydrogenase [NAD(+)] to synthesize sn-glycerol 3-phosphate. Second, the mitochondrial outer membrane enzyme glycerol-3-phosphate acyltransferase esterifies an acyl-group to the sn-1 position of sn-glycerol 3-phosphate to form 1-acyl-sn-glycerol 3-phosphate (lysophosphatidic acid or LPA). The next three steps are localized to the endoplasmic reticulum membrane. The enzyme 1-acyl-sn-glycerol-3-phosphate acyltransferase converts LPA into phosphatidic acid (1,2-diacyl-sn-glycerol 3-phosphate) by esterifying an acyl-group to the sn-2 position of the glycerol backbone. Next, magnesium-dependent phosphatidate phosphatase catalyzes the conversion of phosphatidic acid into diacylglycerol. Last, the enzyme diacylglycerol O-acyltransferase synthesizes triacylglycerol from diacylglycerol and a fatty acyl-CoA.

## Reactions and transport
1. NADH + Dihydroxyacetone phosphate + Hydrogen Ion => NAD + Glycerol 3-phosphate; catalysed by Glycerol-3-phosphate dehydrogenase [NAD(+)], cytoplasmic (Gpd1)
2. Anteisoheneicosanoyl-CoA + Glycerol 3-phosphate => Coenzyme A + LPA(a-21:0/0:0); catalysed by Glycerol-3-phosphate acyltransferase 1, mitochondrial (Gpam)
3. Transport: LPA(a-21:0/0:0) [Mitochondrial Outer Membrane] => LPA(a-21:0/0:0) [Endoplasmic Reticulum Membrane]
4. Tridecanoyl-CoA + LPA(a-21:0/0:0) => Coenzyme A + PA(a-21:0/13:0); catalysed by 1-acyl-sn-glycerol-3-phosphate acyltransferase beta (Agpat2)
5. PA(a-21:0/13:0) + Water => DG(a-21:0/13:0/0:0) + Phosphate; catalysed by Phosphatidate phosphatase LPIN1 (Lpin1)
6. DG(a-21:0/13:0/0:0) + Isopentadecanoyl-CoA => Coenzyme A + TG(a-21:0/13:0/i-15:0); catalysed by Diacylglycerol O-acyltransferase 1 (Dgat1)

## Linked pathways
Glycolysis via Dihydroxyacetone phosphate

## Proteins
Diacylglycerol O-acyltransferase 1 (Dgat1, Q9Z2A7); Glycerol-3-phosphate acyltransferase 1, mitochondrial (Gpam, Q61586); Phosphatidate phosphatase LPIN1 (Lpin1, Q91ZP3); 1-acyl-sn-glycerol-3-phosphate acyltransferase beta (Agpat2, Q8K3K7); Glycerol-3-phosphate dehydrogenase [NAD(+)], cytoplasmic (Gpd1, P13707)

## Metabolites
Anteisoheneicosanoyl-CoA; Coenzyme A; DG(a-21:0/13:0/0:0); Dihydroxyacetone phosphate; Glycerol 3-phosphate; Hydrogen Ion; Isopentadecanoyl-CoA; LPA(a-21:0/0:0); NAD; NADH; PA(a-21:0/13:0); Phosphate; TG(a-21:0/13:0/i-15:0); Tridecanoyl-CoA; Water

Pathway: De Novo Triacylglycerol Biosynthesis TG(a-21:0/13:0/i-15:0) (SMP0103091, PW104131)